One subsystem of Path2Models BMID000000140987, a genome-scale metabolic model of Staphylococcus aureus subsp. aureus VC40: 3 reactions and 3 genes.
The model assigns no subsystems; reactions are grouped by the KEGG pathway of their KEGG reaction, so a group may be only a fragment of its pathway. Arrows are two-way because the pipeline did not curate directions.

reaction | equation | compartment | EC | gene rule | PMID
ATP:D-glucose 6-phosphotransferase | H(+) + beta-D-glucose 6-phosphate(2-) + ADP ⇌ ATP + D-glucopyranose | intracellular | 2.7.1.1, 2.7.1.2 | SAVC_06980 | -
1D-myo-Inositol 3-phosphate phosphohydrolase | H2O + 1D-myo-inositol 3-phosphate(2-) ⇌ myo-inositol + phosphate | intracellular | 3.1.3.25 | SAVC_04700 | -
alpha-D-Glucose 1-phosphate 1,6-phosphomutase | beta-D-glucose 6-phosphate(2-) ⇌ alpha-D-glucose 1-phosphate(2-) | intracellular | 5.4.2.2, 5.4.2.5 | SAVC_11330 | -

Genes: SAVC_06980, SAVC_04700, SAVC_11330

Subsystem: Streptomycin biosynthesis